AGORA2 Escherichia coli KTE166: Glyoxylate and dicarboxylate metabolism
Organism: Escherichia coli KTE166
19 reactions and 39 genes.

1. 2-Hydroxy-3-oxoadipate glyoxylate-lyase (carboxylating) (2H3OGL)
   2-Hydroxy-3-oxoadipate + Carbon dioxide <=> 2-Oxoglutarate + glyoxylate + proton  (cytosol)
   Genes: WKI_RS10680

2. glyoxalate carboligase (GLXCL), EC 4.1.1.47
   2 glyoxylate + proton => 2-Hydroxy-3-oxopropanoate + Carbon dioxide  (cytosol)
   Genes: WKI_RS19580 or WP_001096881.1
   MetaNetX MNXR2736

3. hydroxypyruvate isomerase (HPYRI), EC 5.3.1.22
   3-hydroxypyruvate <=> 2-Hydroxy-3-oxopropanoate  (cytosol)
   Genes: WKI_RS19575 or WKI_RS08600 or WP_000943556.1
   MetaNetX MNXR3014

4. tartronate semialdehyde reductase irreversible (TRSAR)
   2-Hydroxy-3-oxopropanoate + proton + Nicotinamide adenine dinucleotide - reduced => D-glycerate + Nicotinamide adenine dinucleotide  (cytosol)
   Genes: (WKI_RS19570 or WP_001303675.1 or WKI_RS06535 or WP_000765839.1) or (WKI_RS19570 or WP_001303675.1 or WP_000765839.1 or WKI_RS06535)

5. Glycerate Kinase (GLYCK2), EC 2.7.1.165, 2.7.1.31
   ATP + D-glycerate => D-Glycerate 2-phosphate + ADP + proton  (cytosol)
   Genes: WP_000789751.1 or WKI_RS13715 or WKI_RS10010
   KEGG R08572; MetaNetX MNXR100329

6. tartronate semialdehyde reductase, NADP (TRSARry), EC 1.1.1.60
   2-Hydroxy-3-oxopropanoate + proton + Nicotinamide adenine dinucleotide phosphate - reduced <=> D-glycerate + Nicotinamide adenine dinucleotide phosphate  (cytosol)
   Genes: (WP_001303675.1 or WKI_RS19570 or WKI_RS06535 or WP_000765839.1) or (WKI_RS06535 or WP_000765839.1 or WKI_RS19570 or WP_001303675.1)
   MetaNetX MNXR6034

7. Glyoxylate Oxidase (GLXO1)
   glyoxylate + Water + Nicotinamide adenine dinucleotide => 2 proton + Nicotinamide adenine dinucleotide - reduced + oxalate(2-)  (cytosol)
   Genes: WP_001075711.1 or WP_000153502.1 or WP_000183978.1
   MetaNetX MNXR100304

8. Glyoxylate synthase, reversible (GLXS), EC 2.3.3.9
   Coenzyme A + proton + L-malate <=> Acetyl-CoA + glyoxylate + Water  (cytosol)
   Genes: 1169397.3.3184_45.peg or 1169397.3.4282_44.peg
   MetaNetX MNXR3388

9. Formate Dehydrogenase (FDH), EC 1.2.1.2
   Formate + Nicotinamide adenine dinucleotide => Carbon dioxide + Nicotinamide adenine dinucleotide - reduced  (cytosol)
   Genes: WKI_RS14640 or (WKI_RS14650 or WKI_RS14655) or WKI_RS14645 or WKI_RS14505 or (WKI_RS02645 or WKI_RS02640) or WKI_RS02655 or WKI_RS02650 or WKI_RS02635
   Rhea 15988; KEGG R00519; MetaNetX MNXR99475

10. lacaldehyde reductase (S-propane-1,2-diol forming) (LCARS), EC 1.1.1.77
   proton + (S)-lactaldehyde + Nicotinamide adenine dinucleotide - reduced <=> (S)-propane-1,2-diol + Nicotinamide adenine dinucleotide  (cytosol)
   Genes: (WKI_RS08295 or WP_000013588.1) or (WKI_RS08295 or WP_000013588.1)
   Rhea 15936; KEGG R02258; MetaNetX MNXR95714

11. Phosphoglycolate Phosphatase (PGLYCP), EC 3.1.3.18
   2-phosphonatoglycolate(3-) + Water => glycolate + hydrogenphosphate  (cytosol)
   Genes: WKI_RS05165 or WP_001031708.1
   MetaNetX MNXR4193

12. Glycolate oxidase (GLYCTO1), EC 1.1.3.15
   glycolate + O2 => glyoxylate + Hydrogen peroxide  (cytosol)
   Genes: WP_000026117.1 or (unknown gene and WKI_RS07300)
   Rhea 25314; KEGG R00475; MetaNetX MNXR100338

13. Glycolate oxidase (GLYCTO2), EC 1.1.3.15
   glycolate + Ubiquinone-8 => glyoxylate + Ubiquinol-8  (cytosol)
   Genes: WKI_RS07305 and WKI_RS07300 and WKI_RS07310
   MetaNetX MNXR55600

14. Glycolate oxidase (GLYCTO3), EC 1.1.3.15
   glycolate + Menaquinone 8 => glyoxylate + Menaquinol 8  (cytosol)
   Genes: WKI_RS07305 and WKI_RS07300 and WKI_RS07310
   MetaNetX MNXR69173

15. Glycolate oxidase (GLYCTO4), EC 1.1.3.15
   2-Demethylmenaquinone 8 + glycolate => 2-Demethylmenaquinol 8 + glyoxylate  (cytosol)
   Genes: WKI_RS07305 and WKI_RS07300 and WKI_RS07310
   MetaNetX MNXR69174

16. (R,R)-tartrate carboxy-lyase (D-glycerate-forming), irreversible (TARCGLYLi)
   proton + L-tartrate => Carbon dioxide + D-glycerate  (cytosol)
   Genes: WKI_RS12915 and WKI_RS12915

17. L(+)-tartrate dehydratase (TARTD), EC 4.2.1.32
   L-tartrate => Water + Oxaloacetate  (cytosol)
   Genes: WKI_RS06840 or WKI_RS06845
   MetaNetX MNXR8544

18. tartrate dehydrogenase (TARTRDH), EC 1.1.1.93
   Nicotinamide adenine dinucleotide + L-tartrate <=> proton + Nicotinamide adenine dinucleotide - reduced + Oxaloglycolate  (cytosol)
   Genes: (WKI_RS12915 and WKI_RS12915) or WKI_RS12915
   MetaNetX MNXR93883

19. meso-Tartaric acid:NAD+ oxidoreductase (TARTRDH2), EC 1.1.1.93
   Nicotinamide adenine dinucleotide + meso-Tartrate <=> proton + Nicotinamide adenine dinucleotide - reduced + Oxaloglycolate  (cytosol)
   Genes: (WKI_RS12915 and WKI_RS12915) or WKI_RS12915
   MetaNetX MNXR7120